Bifidobacterium longum infantis ATCC 15697 (SysBioengLab/iLR578): Pyrimidine synthesis
Organism: Bifidobacterium longum subsp. infantis
10 reactions and 14 genes.

1. Carbamoyl-Phosphate Synthase (Glutamine-Hydrolysing) (CBPS), EC 6.3.5.5
   2 ATP + L-glutamine + H2O + Bicarbonate => 2 ADP + Carbamoyl phosphate + L-glutamate(1-) + 2 H+ + phosphate  (cytosol)
   Genes: Blon_1930 or Blon_2095 or (Blon_0737 and Blon_0738)

2. aspartate carbamoyltransferase (ASPCT), EC 2.1.3.2
   L-aspartate(1-) + Carbamoyl phosphate => N-Carbamoyl-L-aspartate + H+ + phosphate  (cytosol)
   Genes: Blon_1451

3. Dihydroorotase (DHORTS), EC 3.5.2.3
   (S)-dihydroorotate + H2O <=> N-Carbamoyl-L-aspartate + H+  (cytosol)
   Genes: Blon_1449

4. CTP Synthase (Glutamine) (CTPS2), EC 6.3.4.2
   ATP + L-glutamine + H2O + UTP => ADP + CTP + L-glutamate(1-) + 2 H+ + phosphate  (cytosol)
   Genes: Blon_1595

5. dihydoorotic acid dehydrogenase (quinone8) (DHORD2), EC 1.3.5.2
   (S)-dihydroorotate + Ubiquinone-8 => Orotate + Ubiquinol-8  (cytosol)
   Genes: (Blon_1446 and Blon_1447) or Blon_2065 or Blon_2323

6. Orotidine-5-phosphate pyrophosphate phosphoribosyltransferase (OROTPT), EC 2.4.2.10
   Orotate + 5-Phospho-alpha-D-ribose 1-diphosphate => Orotidine 5-phosphate + Diphosphate  (cytosol)
   Genes: Blon_1445

7. Orotidine-5-Phosphate Decarboxylase (OMPDC), EC 4.1.1.23
   H+ + Orotidine 5-phosphate => CO2 + UMP  (cytosol)
   Genes: Blon_1448 or Blon_0739

8. dihydroorotic acid (menaquinone-8) (DHORD5), EC 1.3.5.2
   (S)-dihydroorotate + Menaquinone 8 => Menaquinol 8 + Orotate  (cytosol)
   Genes: (Blon_1446 and Blon_1447) or (Blon_2065 and Blon_2323)

9. Fumarate dependent DHORD (DHORDfum), EC 1.3.98.1
   (S)-dihydroorotate + Fumarate => Orotate + Succinate  (cytosol)

10. (S)-Dihydroorotateoxygen oxidoreductase (DHORDi), EC 1.3.3.1
   (S)-dihydroorotate + O2 => Hydrogen peroxide + Orotate  (cytosol)
   Genes: (Blon_1446 and Blon_1447) or Blon_2065 or Blon_2323

Genes: Blon_1451, Blon_1930, Blon_2095, Blon_0737, Blon_0738, Blon_1595, Blon_1446, Blon_1447, Blon_2065, Blon_2323, Blon_1449, Blon_1448, Blon_0739, Blon_1445